Histidine metabolism in an organism or community that the file does not name
Subsystem of SRR9220158.asm1 (Gibbons-Lab/2021_microbiome_course_data), a genome-scale metabolic model of an organism or community that the file does not name. It holds 13 reactions and 14 genes.
The model file names no subsystems; reactions are grouped by the subsystem or pathway that their identifiers have in BiGG, VMH, KEGG or MetaCyc, so a group may be only a fragment of its pathway.

- ATP + Alpha-D-Ribose 5-phosphate ⇌ AMP + H+ + 5-Phospho-alpha-D-ribose 1-diphosphate in the cytosol. Phosphoribosylpyrophosphate synthetase (EC 2.7.6.1), encoded by k141_32_29 or k141_46_143.
- ATP + 5-Phospho-alpha-D-ribose 1-diphosphate → Diphosphate + 1-(5-Phosphoribosyl)-ATP in the cytosol. ATP phosphoribosyltransferase (EC 2.4.2.17), encoded by k141_157_11.
- H2O + 1-(5-Phosphoribosyl)-ATP → H+ + Diphosphate + 1-(5-Phosphoribosyl)-AMP in the cytosol. Phosphoribosyl-ATP pyrophosphatase (EC 3.6.1.31), encoded by k141_114_215 or k141_157_10 or k141_157_4.
- H2O + 1-(5-Phosphoribosyl)-AMP → 1-(5-Phosphoribosyl)-5-[(5-phosphoribosylamino)methylideneamino]imidazole-4-carboxamide in the cytosol. Phosphoribosyl-AMP cyclohydrolase (EC 3.5.4.19), encoded by k141_157_10 or k141_157_4.
- 1-(5-Phosphoribosyl)-5-[(5-phosphoribosylamino)methylideneamino]imidazole-4-carboxamide ⇌ 5-[(5-phospho-1-deoxyribulos-1-ylamino)methylideneamino]-1-(5-phosphoribosyl)imidazole-4-carboxamide in the cytosol. 1-(5-phosphoribosyl)-5-[(5-phosphoribosylamino)methylideneamino)imidazole-4-carboxamide isomerase (EC 5.3.1.16), encoded by k141_157_6.
- L-Glutamine + 5-[(5-phospho-1-deoxyribulos-1-ylamino)methylideneamino]-1-(5-phosphoribosyl)imidazole-4-carboxamide → 5-Amino-1-(5-Phospho-D-ribosyl)imidazole-4-carboxamide + D-erythro-1-(Imidazol-4-yl)glycerol 3-phosphate + L-Glutamate + H+ in the cytosol. Imidazole-glycerol-3-phosphate synthase (EC 2.4.2.-, 4.1.3.-), encoded by k141_157_5 or k141_157_7 or (k141_157_5 and k141_157_7).
- D-erythro-1-(Imidazol-4-yl)glycerol 3-phosphate → H2O + 3-(Imidazol-4-yl)-2-oxopropyl phosphate in the cytosol. Imidazoleglycerol-phosphate dehydratase (EC 4.2.1.19), encoded by k141_157_8.
- L-Glutamate + 3-(Imidazol-4-yl)-2-oxopropyl phosphate → 2-Oxoglutarate + L-Histidinol phosphate in the cytosol. Histidinol-phosphate transaminase (EC 2.6.1.9), encoded by k141_147_54 or k141_157_9 or k141_65_188.
- H2O + L-Histidinol phosphate → L-Histidinol + Phosphate in the cytosol. Histidinol-phosphatase (EC 3.1.3.15), encoded by k141_157_8 or k141_5_85.
- H2O + L-Histidinol + 2 NAD+ → 3 H+ + L-Histidine + 2 NADH in the cytosol. Histidinol dehydrogenase, cytosol (EC 1.1.1.23), encoded by k141_157_10.
- H2O + L-Histidinol + 2 NAD+ → 3 H+ + L-Histidine + 2 NADH in the cytosol. Histidinol dehydrogenase (EC 1.1.1.23), encoded by k141_157_10.
- L-Histidinol + NAD+ ⇌ H+ + L-histidinal + NADH in the cytosol. Histidinol dehydrogenase step (Histidinal forming), encoded by k141_157_10.
- H2O + L-histidinal + NAD+ → 2 H+ + L-Histidine + NADH in the cytosol. Histidinol dehydrogenase (histidine forming), encoded by k141_157_10.